modelSCE_Hemoglobin (edkerk/pcSecYeastSpecies): Reactions with no subsystem (part 47 of 121)
Organism: Saccharomyces cerevisiae S288C
21256 reactions and 874 genes.

10162. r_YML120C_subunit_degradation
   666 H2O + 666 ATP + YML120C_subunit -> 666 H+ + 666 phosphate + 31 L-glutamate + 7 L-methionine + 41 L-alanine + 15 L-glutamine + 666 ADP + 20 L-aspartate + 33 L-glycine + 22 L-arginine + 29 L-asparagine + 36 L-serine + 11 L-histidine + 34 L-isoleucine + 26 L-proline + 31 L-threonine + 4 L-tryptophan + 18 L-tyrosine + 56 L-leucine + 43 L-lysine + 28 L-phenylalanine + 29 L-valine  (cytoplasm)

10163. r_YML125C_SP_degradation
   27 H2O + 27 ATP + YML125C_sp -> 27 H+ + 27 phosphate + 3 L-glutamate + L-methionine + 27 ADP + 2 L-aspartate + 2 L-glycine + L-asparagine + L-serine + L-histidine + 4 L-isoleucine + L-proline + L-threonine + L-tyrosine + L-leucine + L-lysine + L-valine  (cytoplasm)

10164. r_YML126C_subunit_degradation
   638 H2O + 638 ATP + YML126C_subunit -> 638 H+ + 638 phosphate + 23 L-glutamate + 9 L-methionine + 32 L-alanine + 21 L-glutamine + 638 ADP + 33 L-aspartate + 34 L-glycine + 17 L-arginine + 27 L-asparagine + 35 L-serine + 8 L-cysteine + 8 L-histidine + 29 L-isoleucine + 16 L-proline + 31 L-threonine + 4 L-tryptophan + 28 L-tyrosine + 42 L-leucine + 43 L-lysine + 18 L-phenylalanine + 34 L-valine  (cytoplasm)

10165. r_YML130C_SP_degradation
   23 H2O + 23 ATP + YML130C_sp -> 23 H+ + 23 phosphate + L-methionine + 4 L-alanine + 23 ADP + 2 L-arginine + L-serine + L-cysteine + L-isoleucine + 4 L-threonine + 3 L-leucine + L-phenylalanine  (cytoplasm)

10166. r_YMR006C_SP_degradation
   24 H2O + 24 ATP + YMR006C_sp -> 24 H+ + 24 phosphate + L-methionine + 2 L-alanine + 2 L-glutamine + 24 ADP + L-glycine + L-arginine + L-asparagine + 4 L-serine + 2 L-isoleucine + 5 L-leucine  (cytoplasm)

10167. r_YMR008C_SP_degradation
   28 H2O + 28 ATP + YMR008C_sp -> 28 H+ + 28 phosphate + L-glutamate + L-methionine + 3 L-alanine + L-glutamine + 28 ADP + 2 L-asparagine + 3 L-serine + 2 L-threonine + 5 L-leucine + L-lysine + 3 L-valine  (cytoplasm)

10168. r_YMR056C_subunit_degradation
   401 H2O + 401 ATP + YMR056C_subunit -> 401 H+ + 401 phosphate + 8 L-glutamate + 10 L-methionine + 27 L-alanine + 13 L-glutamine + 401 ADP + 15 L-aspartate + 34 L-glycine + 18 L-arginine + 7 L-asparagine + 22 L-serine + 3 L-cysteine + 3 L-histidine + 13 L-isoleucine + 5 L-proline + 19 L-threonine + 3 L-tryptophan + 15 L-tyrosine + 37 L-leucine + 21 L-lysine + 20 L-phenylalanine + 17 L-valine  (cytoplasm)

10169. r_YMR058W_SP_degradation
   27 H2O + 27 ATP + YMR058W_sp -> 27 H+ + 27 phosphate + 2 L-methionine + 4 L-alanine + L-glutamine + 27 ADP + L-asparagine + 3 L-serine + L-isoleucine + L-threonine + 6 L-leucine + L-phenylalanine + L-valine  (cytoplasm)

10170. r_YMR062C_subunit_degradation
   573 H2O + 573 ATP + YMR062C_subunit -> 573 H+ + 573 phosphate + 20 L-glutamate + 13 L-methionine + 34 L-alanine + 15 L-glutamine + 573 ADP + 28 L-aspartate + 32 L-glycine + 13 L-arginine + 29 L-asparagine + 35 L-serine + 7 L-cysteine + 2 L-histidine + 29 L-isoleucine + 10 L-proline + 37 L-threonine + 3 L-tryptophan + 8 L-tyrosine + 41 L-leucine + 35 L-lysine + 18 L-phenylalanine + 33 L-valine  (cytoplasm)

10171. r_YMR083W_subunit_degradation
   487 H2O + 487 ATP + YMR083W_subunit -> 487 H+ + 487 phosphate + 20 L-glutamate + 6 L-methionine + 31 L-alanine + 10 L-glutamine + 487 ADP + 18 L-aspartate + 39 L-glycine + 11 L-arginine + 12 L-asparagine + 26 L-serine + 7 L-cysteine + 9 L-histidine + 22 L-isoleucine + 16 L-proline + 19 L-threonine + 5 L-tryptophan + 12 L-tyrosine + 33 L-leucine + 32 L-lysine + 12 L-phenylalanine + 36 L-valine  (cytoplasm)

10172. r_YMR099C_subunit_degradation
   386 H2O + 386 ATP + YMR099C_subunit -> 386 H+ + 386 phosphate + 24 L-glutamate + 7 L-methionine + 14 L-alanine + 15 L-glutamine + 386 ADP + 14 L-aspartate + 16 L-glycine + 5 L-arginine + 12 L-asparagine + 17 L-serine + 2 L-cysteine + 9 L-histidine + 17 L-isoleucine + 17 L-proline + 21 L-threonine + 8 L-tryptophan + 12 L-tyrosine + 31 L-leucine + 26 L-lysine + 10 L-phenylalanine + 21 L-valine  (cytoplasm)

10173. r_YMR101C_subunit_degradation
   445 H2O + 445 ATP + YMR101C_subunit -> 445 H+ + 445 phosphate + 20 L-glutamate + 15 L-methionine + 13 L-alanine + 9 L-glutamine + 445 ADP + 15 L-aspartate + 12 L-glycine + 19 L-arginine + 17 L-asparagine + 28 L-serine + 5 L-cysteine + 9 L-histidine + 24 L-isoleucine + 14 L-proline + 16 L-threonine + 5 L-tryptophan + 12 L-tyrosine + 33 L-leucine + 32 L-lysine + 25 L-phenylalanine + 21 L-valine  (cytoplasm)

10174. r_YMR108W_subunit_degradation
   893 H2O + 893 ATP + YMR108W_subunit -> 893 H+ + 893 phosphate + 39 L-glutamate + 22 L-methionine + 65 L-alanine + 32 L-glutamine + 893 ADP + 32 L-aspartate + 54 L-glycine + 30 L-arginine + 30 L-asparagine + 42 L-serine + 3 L-cysteine + 16 L-histidine + 37 L-isoleucine + 44 L-proline + 43 L-threonine + 7 L-tryptophan + 14 L-tyrosine + 52 L-leucine + 45 L-lysine + 27 L-phenylalanine + 54 L-valine  (cytoplasm)

10175. r_YMR110C_subunit_degradation
   691 H2O + 691 ATP + YMR110C_subunit -> 691 H+ + 691 phosphate + 34 L-glutamate + 10 L-methionine + 29 L-alanine + 13 L-glutamine + 691 ADP + 28 L-aspartate + 30 L-glycine + 20 L-arginine + 29 L-asparagine + 39 L-serine + 7 L-cysteine + 11 L-histidine + 48 L-isoleucine + 31 L-proline + 31 L-threonine + 4 L-tryptophan + 20 L-tyrosine + 48 L-leucine + 38 L-lysine + 32 L-phenylalanine + 31 L-valine  (cytoplasm)

10176. r_YMR145C_subunit_degradation
   728 H2O + 728 ATP + YMR145C_subunit -> 728 H+ + 728 phosphate + 29 L-glutamate + 11 L-methionine + 47 L-alanine + 19 L-glutamine + 728 ADP + 32 L-aspartate + 33 L-glycine + 25 L-arginine + 22 L-asparagine + 43 L-serine + 2 L-cysteine + 7 L-histidine + 26 L-isoleucine + 21 L-proline + 32 L-threonine + 7 L-tryptophan + 27 L-tyrosine + 59 L-leucine + 51 L-lysine + 24 L-phenylalanine + 44 L-valine  (cytoplasm)

10177. r_YMR189W_subunit_degradation
   1344 H2O + 1344 ATP + YMR189W_subunit -> 1344 H+ + 1344 phosphate + 55 L-glutamate + 28 L-methionine + 74 L-alanine + 35 L-glutamine + 1344 ADP + 54 L-aspartate + 62 L-glycine + 42 L-arginine + 53 L-asparagine + 86 L-serine + 17 L-cysteine + 34 L-histidine + 68 L-isoleucine + 57 L-proline + 61 L-threonine + 5 L-tryptophan + 34 L-tyrosine + 116 L-leucine + 63 L-lysine + 35 L-phenylalanine + 56 L-valine  (cytoplasm)

10178. r_YMR202W_SP_degradation
   27 H2O + 27 ATP + YMR202W_sp -> 27 H+ + 27 phosphate + 2 L-methionine + 27 ADP + 2 L-glycine + L-asparagine + 2 L-isoleucine + L-proline + L-tyrosine + 5 L-leucine + L-lysine + 3 L-phenylalanine + 3 L-valine  (cytoplasm)

10179. r_YMR207C_subunit_degradation
   2759 H2O + 2759 ATP + YMR207C_subunit -> 2759 H+ + 2759 phosphate + 149 L-glutamate + 45 L-methionine + 109 L-alanine + 74 L-glutamine + 2759 ADP + 118 L-aspartate + 125 L-glycine + 119 L-arginine + 117 L-asparagine + 159 L-serine + 21 L-cysteine + 43 L-histidine + 178 L-isoleucine + 92 L-proline + 94 L-threonine + 25 L-tryptophan + 81 L-tyrosine + 209 L-leucine + 155 L-lysine + 85 L-phenylalanine + 126 L-valine  (cytoplasm)

10180. r_YMR226C_subunit_degradation
   347 H2O + 347 ATP + YMR226C_subunit -> 347 H+ + 347 phosphate + 16 L-glutamate + 4 L-methionine + 31 L-alanine + 12 L-glutamine + 347 ADP + 17 L-aspartate + 16 L-glycine + 12 L-arginine + 14 L-asparagine + 12 L-serine + L-cysteine + 3 L-histidine + 25 L-isoleucine + 9 L-proline + 19 L-threonine + 6 L-tyrosine + 24 L-leucine + 20 L-lysine + 10 L-phenylalanine + 17 L-valine  (cytoplasm)

10181. r_YMR241W_subunit_degradation
   408 H2O + 408 ATP + YMR241W_subunit -> 408 H+ + 408 phosphate + 16 L-glutamate + 10 L-methionine + 23 L-alanine + 9 L-glutamine + 408 ADP + 5 L-aspartate + 36 L-glycine + 14 L-arginine + 18 L-asparagine + 21 L-serine + 3 L-cysteine + 3 L-histidine + 19 L-isoleucine + 11 L-proline + 24 L-threonine + 7 L-tryptophan + 8 L-tyrosine + 24 L-leucine + 25 L-lysine + 14 L-phenylalanine + 25 L-valine  (cytoplasm)

10182. r_YMR243C_subunit_degradation
   574 H2O + 574 ATP + YMR243C_subunit -> 574 H+ + 574 phosphate + 19 L-glutamate + 7 L-methionine + 36 L-alanine + 13 L-glutamine + 574 ADP + 26 L-aspartate + 27 L-glycine + 18 L-arginine + 22 L-asparagine + 51 L-serine + 5 L-cysteine + 25 L-histidine + 45 L-isoleucine + 17 L-proline + 17 L-threonine + 5 L-tryptophan + 9 L-tyrosine + 45 L-leucine + 12 L-lysine + 16 L-phenylalanine + 28 L-valine  (cytoplasm)

10183. r_YMR256C_subunit_degradation
   78 H2O + 78 ATP + YMR256C_subunit -> 78 H+ + 78 phosphate + 2 L-methionine + 8 L-alanine + 3 L-glutamine + 78 ADP + L-glycine + 3 L-arginine + 2 L-asparagine + 3 L-serine + L-histidine + 6 L-isoleucine + 5 L-proline + 2 L-threonine + 2 L-tryptophan + 4 L-tyrosine + 6 L-leucine + 6 L-lysine + 3 L-phenylalanine + 4 L-valine  (cytoplasm)

10184. r_YMR267W_subunit_degradation
   403 H2O + 403 ATP + YMR267W_subunit -> 403 H+ + 403 phosphate + 21 L-glutamate + 5 L-methionine + 8 L-alanine + 12 L-glutamine + 403 ADP + 19 L-aspartate + 19 L-glycine + 11 L-arginine + 22 L-asparagine + 19 L-serine + 4 L-cysteine + 8 L-histidine + 23 L-isoleucine + 16 L-proline + 17 L-threonine + 6 L-tryptophan + 11 L-tyrosine + 30 L-leucine + 29 L-lysine + 12 L-phenylalanine + 19 L-valine  (cytoplasm)

10185. r_YMR281W_SP_degradation
   27 H2O + 27 ATP + YMR281W_sp -> 27 H+ + 27 phosphate + 2 L-methionine + 27 ADP + 2 L-arginine + L-asparagine + L-serine + L-isoleucine + 2 L-threonine + L-tyrosine + 4 L-leucine + 5 L-lysine + L-phenylalanine + L-valine  (cytoplasm)

10186. r_YMR293C_subunit_degradation
   603 H2O + 603 ATP + YMR293C_subunit -> 603 H+ + 603 phosphate + 24 L-glutamate + 8 L-methionine + 20 L-alanine + 5 L-glutamine + 603 ADP + 26 L-aspartate + 37 L-glycine + 19 L-arginine + 23 L-asparagine + 49 L-serine + 6 L-cysteine + 7 L-histidine + 34 L-isoleucine + 27 L-proline + 23 L-threonine + 17 L-tyrosine + 50 L-leucine + 37 L-lysine + 22 L-phenylalanine + 31 L-valine  (cytoplasm)

10187. r_YMR298W_SP_degradation
   27 H2O + 27 ATP + YMR298W_sp -> 27 H+ + 27 phosphate + L-methionine + 2 L-alanine + L-glutamine + 27 ADP + 2 L-serine + 3 L-isoleucine + 4 L-proline + 3 L-threonine + 4 L-lysine + L-phenylalanine  (cytoplasm)

10188. r_YMR301C_subunit_degradation
   897 H2O + 897 ATP + YMR301C_subunit -> 897 H+ + 897 phosphate + 29 L-glutamate + 16 L-methionine + 49 L-alanine + 27 L-glutamine + 897 ADP + 35 L-aspartate + 41 L-glycine + 40 L-arginine + 34 L-asparagine + 44 L-serine + 4 L-cysteine + 11 L-histidine + 56 L-isoleucine + 23 L-proline + 46 L-threonine + 8 L-tryptophan + 16 L-tyrosine + 80 L-leucine + 47 L-lysine + 37 L-phenylalanine + 48 L-valine  (cytoplasm)

10189. r_YMR313C_subunit_degradation
   834 H2O + 834 ATP + YMR313C_subunit -> 834 H+ + 834 phosphate + 41 L-glutamate + 15 L-methionine + 26 L-alanine + 22 L-glutamine + 834 ADP + 24 L-aspartate + 27 L-glycine + 30 L-arginine + 43 L-asparagine + 43 L-serine + 12 L-cysteine + 12 L-histidine + 54 L-isoleucine + 32 L-proline + 39 L-threonine + 7 L-tryptophan + 27 L-tyrosine + 80 L-leucine + 43 L-lysine + 27 L-phenylalanine + 39 L-valine  (cytoplasm)

10190. r_YNL003C_subunit_degradation
   369 H2O + 369 ATP + YNL003C_subunit -> 369 H+ + 369 phosphate + 11 L-glutamate + 9 L-methionine + 24 L-alanine + 10 L-glutamine + 369 ADP + 6 L-aspartate + 27 L-glycine + 14 L-arginine + 8 L-asparagine + 28 L-serine + 4 L-cysteine + 3 L-histidine + 20 L-isoleucine + 11 L-proline + 24 L-threonine + 5 L-tryptophan + 11 L-tyrosine + 25 L-leucine + 16 L-lysine + 15 L-phenylalanine + 14 L-valine  (cytoplasm)

10191. r_YNL029C_SP_degradation
   27 H2O + 27 ATP + YNL029C_sp -> 27 H+ + 27 phosphate + L-methionine + 2 L-alanine + 27 ADP + L-glycine + 2 L-arginine + 2 L-asparagine + 2 L-cysteine + L-histidine + 3 L-isoleucine + 2 L-threonine + 4 L-leucine + L-phenylalanine  (cytoplasm)

10192. r_YNL037C_subunit_degradation
   468 H2O + 468 ATP + YNL037C_subunit -> 468 H+ + 468 phosphate + 22 L-glutamate + 9 L-methionine + 29 L-alanine + 8 L-glutamine + 468 ADP + 18 L-aspartate + 32 L-glycine + 18 L-arginine + 19 L-asparagine + 20 L-serine + 10 L-histidine + 32 L-isoleucine + 13 L-proline + 30 L-threonine + 2 L-tryptophan + 8 L-tyrosine + 28 L-leucine + 26 L-lysine + 12 L-phenylalanine + 25 L-valine  (cytoplasm)

10193. r_YNL048W_SP_degradation
   27 H2O + 27 ATP + YNL048W_sp -> 27 H+ + 27 phosphate + 2 L-glutamate + L-methionine + L-alanine + 27 ADP + 2 L-glycine + 2 L-asparagine + 2 L-serine + L-histidine + L-threonine + L-tryptophan + L-tyrosine + 3 L-lysine + 3 L-phenylalanine + L-valine  (cytoplasm)

10194. r_YNL052W_subunit_degradation
   198 H2O + 198 ATP + YNL052W_subunit -> 198 H+ + 198 phosphate + 8 L-glutamate + 6 L-methionine + 14 L-alanine + 11 L-glutamine + 198 ADP + 5 L-aspartate + 12 L-glycine + 9 L-arginine + 7 L-asparagine + 15 L-serine + L-histidine + 4 L-isoleucine + 6 L-proline + 7 L-threonine + 6 L-tryptophan + 4 L-tyrosine + 13 L-leucine + 11 L-lysine + 5 L-phenylalanine + 10 L-valine  (cytoplasm)

10195. r_YNL071W_subunit_degradation
   626 H2O + 626 ATP + YNL071W_subunit -> 626 H+ + 626 phosphate + 34 L-glutamate + 11 L-methionine + 55 L-alanine + 18 L-glutamine + 626 ADP + 22 L-aspartate + 25 L-glycine + 18 L-arginine + 20 L-asparagine + 46 L-serine + 3 L-cysteine + 3 L-histidine + 36 L-isoleucine + 29 L-proline + 36 L-threonine + 2 L-tryptophan + 9 L-tyrosine + 34 L-leucine + 39 L-lysine + 13 L-phenylalanine + 30 L-valine  (cytoplasm)

10196. r_YNL073W_subunit_degradation
   748 H2O + 748 ATP + YNL073W_subunit -> 748 H+ + 748 phosphate + 35 L-glutamate + 13 L-methionine + 21 L-alanine + 27 L-glutamine + 748 ADP + 31 L-aspartate + 28 L-glycine + 30 L-arginine + 35 L-asparagine + 44 L-serine + 9 L-cysteine + 9 L-histidine + 36 L-isoleucine + 27 L-proline + 29 L-threonine + 4 L-tryptophan + 20 L-tyrosine + 72 L-leucine + 48 L-lysine + 30 L-phenylalanine + 29 L-valine  (cytoplasm)

10197. r_YNL129W_subunit_degradation
   312 H2O + 312 ATP + YNL129W_subunit -> 312 H+ + 312 phosphate + 12 L-glutamate + 3 L-methionine + 13 L-alanine + 6 L-glutamine + 312 ADP + 25 L-aspartate + 9 L-glycine + 7 L-arginine + 13 L-asparagine + 14 L-serine + 3 L-cysteine + 5 L-histidine + 17 L-isoleucine + 9 L-proline + 12 L-threonine + 4 L-tryptophan + 10 L-tyrosine + 20 L-leucine + 28 L-lysine + 14 L-phenylalanine + 17 L-valine  (cytoplasm)

10198. r_YNL130C_subunit_degradation
   510 H2O + 510 ATP + YNL130C_subunit -> 510 H+ + 510 phosphate + 10 L-glutamate + 15 L-methionine + 23 L-alanine + 15 L-glutamine + 510 ADP + 14 L-aspartate + 22 L-glycine + 8 L-arginine + 11 L-asparagine + 29 L-serine + 8 L-cysteine + 11 L-histidine + 37 L-isoleucine + 18 L-proline + 29 L-threonine + 7 L-tryptophan + 23 L-tyrosine + 41 L-leucine + 11 L-lysine + 37 L-phenylalanine + 25 L-valine  (cytoplasm)

10199. r_YNL142W_SP_degradation
   27 H2O + 27 ATP + YNL142W_sp -> 27 H+ + 27 phosphate + L-glutamate + L-methionine + 27 ADP + 5 L-glycine + 2 L-asparagine + 2 L-serine + L-proline + 6 L-threonine + L-tyrosine + L-leucine + L-phenylalanine  (cytoplasm)

10200. r_YNL169C_subunit_degradation
   650 H2O + 650 ATP + YNL169C_subunit -> 650 H+ + 650 phosphate + 30 L-glutamate + 15 L-methionine + 25 L-alanine + 17 L-glutamine + 650 ADP + 21 L-aspartate + 36 L-glycine + 29 L-arginine + 28 L-asparagine + 43 L-serine + 5 L-cysteine + 12 L-histidine + 21 L-isoleucine + 22 L-proline + 26 L-threonine + 8 L-tryptophan + 13 L-tyrosine + 48 L-leucine + 32 L-lysine + 33 L-phenylalanine + 37 L-valine  (cytoplasm)

10201. r_YNL202W_subunit_degradation
   379 H2O + 379 ATP + YNL202W_subunit -> 379 H+ + 379 phosphate + 14 L-glutamate + 4 L-methionine + 36 L-alanine + 7 L-glutamine + 379 ADP + 14 L-aspartate + 29 L-glycine + 9 L-arginine + 12 L-asparagine + 15 L-serine + 5 L-cysteine + 4 L-histidine + 16 L-isoleucine + 8 L-proline + 17 L-threonine + 2 L-tryptophan + 7 L-tyrosine + 27 L-leucine + 27 L-lysine + 15 L-phenylalanine + 25 L-valine  (cytoplasm)

10202. r_YNL219C_SP_degradation
   27 H2O + 27 ATP + YNL219C_sp -> 27 H+ + 27 phosphate + L-methionine + L-alanine + 27 ADP + L-arginine + L-asparagine + L-serine + L-cysteine + 2 L-isoleucine + 2 L-threonine + L-tyrosine + 6 L-leucine + L-lysine + L-phenylalanine + 2 L-valine  (cytoplasm)

10203. r_YNL256W_subunit_degradation
   1071 H2O + 1071 ATP + YNL256W_subunit -> 1071 H+ + 1071 phosphate + 55 L-glutamate + 20 L-methionine + 39 L-alanine + 31 L-glutamine + 1071 ADP + 52 L-aspartate + 38 L-glycine + 35 L-arginine + 44 L-asparagine + 67 L-serine + 12 L-cysteine + 21 L-histidine + 71 L-isoleucine + 38 L-proline + 41 L-threonine + 7 L-tryptophan + 20 L-tyrosine + 76 L-leucine + 60 L-lysine + 36 L-phenylalanine + 62 L-valine  (cytoplasm)

10204. r_YNL267W_subunit_degradation
   1385 H2O + 1385 ATP + YNL267W_subunit -> 1385 H+ + 1385 phosphate + 74 L-glutamate + 28 L-methionine + 71 L-alanine + 47 L-glutamine + 1385 ADP + 69 L-aspartate + 48 L-glycine + 53 L-arginine + 75 L-asparagine + 107 L-serine + 8 L-cysteine + 22 L-histidine + 60 L-isoleucine + 32 L-proline + 60 L-threonine + 5 L-tryptophan + 27 L-tyrosine + 109 L-leucine + 78 L-lysine + 44 L-phenylalanine + 50 L-valine  (cytoplasm)

10205. r_YNL292W_subunit_degradation
   523 H2O + 523 ATP + YNL292W_subunit -> 523 H+ + 523 phosphate + 41 L-glutamate + 8 L-methionine + 25 L-alanine + 20 L-glutamine + 523 ADP + 22 L-aspartate + 23 L-glycine + 15 L-arginine + 14 L-asparagine + 31 L-serine + 2 L-cysteine + 8 L-histidine + 19 L-isoleucine + 15 L-proline + 24 L-threonine + 2 L-tryptophan + 12 L-tyrosine + 36 L-leucine + 44 L-lysine + 12 L-phenylalanine + 31 L-valine  (cytoplasm)

10206. r_YNL315C_subunit_degradation
   413 H2O + 413 ATP + YNL315C_subunit -> 413 H+ + 413 phosphate + 24 L-glutamate + 12 L-methionine + 15 L-alanine + 23 L-glutamine + 413 ADP + 14 L-aspartate + 11 L-glycine + 15 L-arginine + 18 L-asparagine + 22 L-serine + 2 L-cysteine + 9 L-histidine + 13 L-isoleucine + 18 L-proline + 16 L-threonine + 4 L-tryptophan + 7 L-tyrosine + 31 L-leucine + 29 L-lysine + 16 L-phenylalanine + 20 L-valine  (cytoplasm)

10207. r_YNR001C_subunit_degradation
   622 H2O + 622 ATP + YNR001C_subunit -> 622 H+ + 622 phosphate + 39 L-glutamate + 6 L-methionine + 41 L-alanine + 15 L-glutamine + 622 ADP + 19 L-aspartate + 35 L-glycine + 21 L-arginine + 13 L-asparagine + 36 L-serine + L-cysteine + 13 L-histidine + 25 L-isoleucine + 23 L-proline + 26 L-threonine + 6 L-tryptophan + 20 L-tyrosine + 57 L-leucine + 39 L-lysine + 18 L-phenylalanine + 27 L-valine  (cytoplasm)

10208. r_YNR030W_SP_degradation
   27 H2O + 27 ATP + YNR030W_sp -> 27 H+ + 27 phosphate + L-methionine + L-alanine + L-glutamine + 27 ADP + L-aspartate + L-arginine + 2 L-serine + L-histidine + 2 L-isoleucine + 2 L-threonine + L-tryptophan + 4 L-leucine + L-phenylalanine + 3 L-valine  (cytoplasm)

10209. r_YNR041C_subunit_degradation
   483 H2O + 483 ATP + YNR041C_subunit -> 483 H+ + 483 phosphate + 7 L-glutamate + 16 L-methionine + 33 L-alanine + 8 L-glutamine + 483 ADP + 10 L-aspartate + 35 L-glycine + 21 L-arginine + 8 L-asparagine + 36 L-serine + 6 L-cysteine + L-histidine + 22 L-isoleucine + 19 L-proline + 17 L-threonine + 12 L-tryptophan + 15 L-tyrosine + 48 L-leucine + 20 L-lysine + 19 L-phenylalanine + 20 L-valine  (cytoplasm)

10210. r_YNR060W_SP_degradation
   23 H2O + 23 ATP + YNR060W_sp -> 23 H+ + 23 phosphate + L-methionine + 2 L-alanine + L-glutamine + 23 ADP + 2 L-serine + L-histidine + 2 L-isoleucine + 5 L-leucine + 3 L-phenylalanine + L-valine  (cytoplasm)

10211. r_YNR067C_SP_degradation
   20 H2O + 20 ATP + YNR067C_sp -> 20 H+ + 20 phosphate + L-glutamate + L-methionine + L-glutamine + 20 ADP + L-serine + L-cysteine + L-threonine + L-tyrosine + 6 L-leucine + 2 L-phenylalanine + L-valine  (cytoplasm)

10212. r_YOL011W_SP_degradation
   33 H2O + 33 ATP + YOL011W_sp -> 33 H+ + 33 phosphate + L-methionine + 4 L-alanine + L-glutamine + 33 ADP + L-arginine + L-asparagine + 3 L-serine + L-cysteine + 6 L-isoleucine + L-proline + L-tyrosine + 3 L-leucine + L-lysine + 2 L-phenylalanine  (cytoplasm)

10213. r_YOL033W_subunit_degradation
   696 H2O + 696 ATP + YOL033W_subunit -> 696 H+ + 696 phosphate + 35 L-glutamate + 13 L-methionine + 27 L-alanine + 15 L-glutamine + 696 ADP + 28 L-aspartate + 28 L-glycine + 29 L-arginine + 26 L-asparagine + 39 L-serine + 11 L-cysteine + 16 L-histidine + 35 L-isoleucine + 26 L-proline + 24 L-threonine + 5 L-tryptophan + 20 L-tyrosine + 65 L-leucine + 51 L-lysine + 26 L-phenylalanine + 18 L-valine  (cytoplasm)

10214. r_YOL052C_subunit_degradation
   514 H2O + 514 ATP + YOL052C_subunit -> 514 H+ + 514 phosphate + 30 L-glutamate + 10 L-methionine + 15 L-alanine + 14 L-glutamine + 514 ADP + 28 L-aspartate + 14 L-glycine + 9 L-arginine + 20 L-asparagine + 28 L-serine + 8 L-cysteine + 12 L-histidine + 19 L-isoleucine + 13 L-proline + 31 L-threonine + 6 L-tryptophan + 19 L-tyrosine + 40 L-leucine + 35 L-lysine + 28 L-phenylalanine + 18 L-valine  (cytoplasm)

10215. r_YOL068C_subunit_degradation
   653 H2O + 653 ATP + YOL068C_subunit -> 653 H+ + 653 phosphate + 25 L-glutamate + 15 L-methionine + 21 L-alanine + 18 L-glutamine + 653 ADP + 33 L-aspartate + 20 L-glycine + 18 L-arginine + 31 L-asparagine + 30 L-serine + 11 L-cysteine + 14 L-histidine + 38 L-isoleucine + 25 L-proline + 27 L-threonine + 3 L-tryptophan + 16 L-tyrosine + 56 L-leucine + 48 L-lysine + 27 L-phenylalanine + 28 L-valine  (cytoplasm)

10216. r_YOL077W_A_subunit_degradation
   88 H2O + 88 ATP + YOL077W_A_subunit -> 88 H+ + 88 phosphate + 4 L-glutamate + 3 L-methionine + 6 L-alanine + 2 L-glutamine + 88 ADP + 4 L-aspartate + 5 L-glycine + 3 L-asparagine + 2 L-serine + 3 L-histidine + 4 L-isoleucine + 5 L-proline + 3 L-threonine + 2 L-tyrosine + 7 L-leucine + 10 L-lysine + 3 L-phenylalanine + 3 L-valine  (cytoplasm)

10217. r_YOL096C_subunit_degradation
   405 H2O + 405 ATP + YOL096C_subunit -> 405 H+ + 405 phosphate + 22 L-glutamate + 12 L-methionine + 10 L-alanine + 15 L-glutamine + 405 ADP + 19 L-aspartate + 16 L-glycine + 18 L-arginine + 16 L-asparagine + 18 L-serine + 9 L-cysteine + 9 L-histidine + 22 L-isoleucine + 10 L-proline + 16 L-threonine + 7 L-tryptophan + 8 L-tyrosine + 31 L-leucine + 21 L-lysine + 14 L-phenylalanine + 20 L-valine  (cytoplasm)

10218. r_YOL140W_subunit_degradation
   549 H2O + 549 ATP + YOL140W_subunit -> 549 H+ + 549 phosphate + 33 L-glutamate + 7 L-methionine + 36 L-alanine + 13 L-glutamine + 549 ADP + 19 L-aspartate + 32 L-glycine + 15 L-arginine + 20 L-asparagine + 25 L-serine + 6 L-cysteine + 12 L-histidine + 30 L-isoleucine + 15 L-proline + 26 L-threonine + 2 L-tryptophan + 12 L-tyrosine + 37 L-leucine + 37 L-lysine + 19 L-phenylalanine + 28 L-valine  (cytoplasm)

10219. r_YOL143C_subunit_degradation
   219 H2O + 219 ATP + YOL143C_subunit -> 219 H+ + 219 phosphate + 12 L-glutamate + 9 L-methionine + 16 L-alanine + 4 L-glutamine + 219 ADP + 9 L-aspartate + 16 L-glycine + 7 L-arginine + 6 L-asparagine + 7 L-serine + L-cysteine + 6 L-histidine + 15 L-isoleucine + 6 L-proline + 7 L-threonine + 3 L-tryptophan + 3 L-tyrosine + 12 L-leucine + 11 L-lysine + 5 L-phenylalanine + 15 L-valine  (cytoplasm)

10220. r_YOR040W_subunit_degradation
   370 H2O + 370 ATP + YOR040W_subunit -> 370 H+ + 370 phosphate + 17 L-glutamate + 10 L-methionine + 13 L-alanine + 10 L-glutamine + 370 ADP + 17 L-aspartate + 23 L-glycine + 16 L-arginine + 16 L-asparagine + 17 L-serine + 8 L-cysteine + 10 L-histidine + 19 L-isoleucine + 10 L-proline + 18 L-threonine + 3 L-tryptophan + 13 L-tyrosine + 25 L-leucine + 18 L-lysine + 9 L-phenylalanine + 14 L-valine  (cytoplasm)

10221. r_YOR065W_subunit_degradation
   401 H2O + 401 ATP + YOR065W_subunit -> 401 H+ + 401 phosphate + 18 L-glutamate + 7 L-methionine + 36 L-alanine + 7 L-glutamine + 401 ADP + 15 L-aspartate + 22 L-glycine + 16 L-arginine + 11 L-asparagine + 22 L-serine + 4 L-cysteine + 8 L-histidine + 10 L-isoleucine + 22 L-proline + 20 L-threonine + 6 L-tryptophan + 14 L-tyrosine + 25 L-leucine + 19 L-lysine + 12 L-phenylalanine + 16 L-valine  (cytoplasm)

10222. r_YOR074C_subunit_degradation
   395 H2O + 395 ATP + YOR074C_subunit -> 395 H+ + 395 phosphate + 15 L-glutamate + 11 L-methionine + 12 L-alanine + 11 L-glutamine + 395 ADP + 30 L-aspartate + 23 L-glycine + 18 L-arginine + 8 L-asparagine + 12 L-serine + 5 L-cysteine + 7 L-histidine + 19 L-isoleucine + 18 L-proline + 16 L-threonine + 4 L-tryptophan + 11 L-tyrosine + 29 L-leucine + 26 L-lysine + 18 L-phenylalanine + 12 L-valine  (cytoplasm)

10223. r_YOR095C_subunit_degradation
   335 H2O + 335 ATP + YOR095C_subunit -> 335 H+ + 335 phosphate + 17 L-glutamate + 2 L-methionine + 21 L-alanine + 9 L-glutamine + 335 ADP + 20 L-aspartate + 22 L-glycine + 11 L-arginine + 12 L-asparagine + 17 L-serine + 2 L-cysteine + 5 L-histidine + 21 L-isoleucine + 10 L-proline + 7 L-threonine + L-tryptophan + 7 L-tyrosine + 21 L-leucine + 21 L-lysine + 11 L-phenylalanine + 22 L-valine  (cytoplasm)

10224. r_YOR099W_SP_degradation
   27 H2O + 27 ATP + YOR099W_sp -> 27 H+ + 27 phosphate + 2 L-methionine + 2 L-alanine + L-glutamine + 27 ADP + L-glycine + L-serine + 2 L-isoleucine + 2 L-proline + L-tyrosine + 4 L-leucine + 4 L-lysine + L-valine  (cytoplasm)

10225. r_YOR100C_subunit_degradation
   425 H2O + 425 ATP + YOR100C_subunit -> 425 H+ + 425 phosphate + 12 L-glutamate + 8 L-methionine + 28 L-alanine + 12 L-glutamine + 425 ADP + 7 L-aspartate + 34 L-glycine + 10 L-arginine + 15 L-asparagine + 31 L-serine + 3 L-cysteine + 3 L-histidine + 21 L-isoleucine + 16 L-proline + 24 L-threonine + 2 L-tryptophan + 7 L-tyrosine + 28 L-leucine + 26 L-lysine + 18 L-phenylalanine + 23 L-valine  (cytoplasm)

10226. r_YOR108W_subunit_degradation
   785 H2O + 785 ATP + YOR108W_subunit -> 785 H+ + 785 phosphate + 42 L-glutamate + 13 L-methionine + 49 L-alanine + 20 L-glutamine + 785 ADP + 32 L-aspartate + 35 L-glycine + 30 L-arginine + 36 L-asparagine + 47 L-serine + 8 L-cysteine + 14 L-histidine + 39 L-isoleucine + 30 L-proline + 33 L-threonine + 7 L-tryptophan + 19 L-tyrosine + 43 L-leucine + 39 L-lysine + 22 L-phenylalanine + 47 L-valine  (cytoplasm)

10227. r_YOR125C_subunit_degradation
   302 H2O + 302 ATP + YOR125C_subunit -> 302 H+ + 302 phosphate + 15 L-glutamate + 5 L-methionine + 24 L-alanine + 10 L-glutamine + 302 ADP + 10 L-aspartate + 13 L-glycine + 13 L-arginine + 8 L-asparagine + 15 L-serine + 3 L-cysteine + 12 L-histidine + 15 L-isoleucine + 10 L-proline + 16 L-threonine + 3 L-tryptophan + 7 L-tyrosine + 21 L-leucine + 13 L-lysine + 8 L-phenylalanine + 13 L-valine  (cytoplasm)

10228. r_YOR130C_subunit_degradation
   379 H2O + 379 ATP + YOR130C_subunit -> 379 H+ + 379 phosphate + 14 L-glutamate + 3 L-methionine + 27 L-alanine + 11 L-glutamine + 379 ADP + 8 L-aspartate + 27 L-glycine + 8 L-arginine + 10 L-asparagine + 23 L-serine + 6 L-cysteine + 4 L-histidine + 23 L-isoleucine + 9 L-proline + 19 L-threonine + 4 L-tryptophan + 5 L-tyrosine + 28 L-leucine + 24 L-lysine + 19 L-phenylalanine + 21 L-valine  (cytoplasm)

10229. r_YOR136W_subunit_degradation
   479 H2O + 479 ATP + YOR136W_subunit -> 479 H+ + 479 phosphate + 19 L-glutamate + 5 L-methionine + 29 L-alanine + 7 L-glutamine + 479 ADP + 15 L-aspartate + 28 L-glycine + 18 L-arginine + 21 L-asparagine + 33 L-serine + 3 L-cysteine + 7 L-histidine + 29 L-isoleucine + 20 L-proline + 30 L-threonine + L-tryptophan + 9 L-tyrosine + 34 L-leucine + 20 L-lysine + 13 L-phenylalanine + 29 L-valine  (cytoplasm)

10230. r_YOR142W_subunit_degradation
   427 H2O + 427 ATP + YOR142W_subunit -> 427 H+ + 427 phosphate + 19 L-glutamate + 9 L-methionine + 32 L-alanine + 18 L-glutamine + 427 ADP + 13 L-aspartate + 35 L-glycine + 9 L-arginine + 6 L-asparagine + 19 L-serine + 3 L-cysteine + 6 L-histidine + 30 L-isoleucine + 18 L-proline + 24 L-threonine + 6 L-tyrosine + 22 L-leucine + 26 L-lysine + 15 L-phenylalanine + 20 L-valine  (cytoplasm)

10231. r_YOR149C_SP_degradation
   27 H2O + 27 ATP + YOR149C_sp -> 27 H+ + 27 phosphate + 3 L-methionine + L-alanine + L-glutamine + 27 ADP + 2 L-glycine + L-arginine + L-cysteine + L-isoleucine + 2 L-tryptophan + 3 L-tyrosine + 5 L-leucine + L-valine  (cytoplasm)

10232. r_YOR176W_subunit_degradation
   510 H2O + 510 ATP + YOR176W_subunit -> 510 H+ + 510 phosphate + 23 L-glutamate + 10 L-methionine + 25 L-alanine + 21 L-glutamine + 510 ADP + 18 L-aspartate + 21 L-glycine + 16 L-arginine + 16 L-asparagine + 32 L-serine + 3 L-cysteine + 7 L-histidine + 25 L-isoleucine + 22 L-proline + 25 L-threonine + 6 L-tryptophan + 16 L-tyrosine + 33 L-leucine + 33 L-lysine + 20 L-phenylalanine + 22 L-valine  (cytoplasm)

10233. r_YOR190W_SP_degradation
   27 H2O + 27 ATP + YOR190W_sp -> 27 H+ + 27 phosphate + L-methionine + 27 ADP + L-glycine + L-arginine + 2 L-asparagine + L-serine + L-cysteine + 4 L-threonine + 5 L-leucine + L-lysine + 2 L-phenylalanine + 2 L-valine  (cytoplasm)

10234. r_YOR196C_subunit_degradation
   538 H2O + 538 ATP + YOR196C_subunit -> 538 H+ + 538 phosphate + 26 L-glutamate + 12 L-methionine + 26 L-alanine + 9 L-glutamine + 538 ADP + 22 L-aspartate + 30 L-glycine + 33 L-arginine + 19 L-asparagine + 26 L-serine + 10 L-cysteine + 5 L-histidine + 16 L-isoleucine + 18 L-proline + 36 L-threonine + 5 L-tryptophan + 10 L-tyrosine + 35 L-leucine + 36 L-lysine + 10 L-phenylalanine + 31 L-valine  (cytoplasm)

10235. r_YOR221C_subunit_degradation
   468 H2O + 468 ATP + YOR221C_subunit -> 468 H+ + 468 phosphate + 16 L-glutamate + 7 L-methionine + 15 L-alanine + 17 L-glutamine + 468 ADP + 20 L-aspartate + 12 L-glycine + 14 L-arginine + 32 L-asparagine + 35 L-serine + 8 L-cysteine + 8 L-histidine + 28 L-isoleucine + 19 L-proline + 23 L-threonine + 2 L-tryptophan + 14 L-tyrosine + 41 L-leucine + 20 L-lysine + 13 L-phenylalanine + 17 L-valine  (cytoplasm)

10236. r_YOR222W_subunit_degradation
   399 H2O + 399 ATP + YOR222W_subunit -> 399 H+ + 399 phosphate + 12 L-glutamate + 15 L-methionine + 23 L-alanine + 10 L-glutamine + 399 ADP + 10 L-aspartate + 26 L-glycine + 14 L-arginine + 14 L-asparagine + 20 L-serine + 5 L-cysteine + L-histidine + 20 L-isoleucine + 13 L-proline + 18 L-threonine + 3 L-tryptophan + 13 L-tyrosine + 23 L-leucine + 27 L-lysine + 15 L-phenylalanine + 26 L-valine  (cytoplasm)

10237. r_YOR226C_subunit_degradation
   202 H2O + 202 ATP + YOR226C_subunit -> 202 H+ + 202 phosphate + 6 L-glutamate + 6 L-methionine + 16 L-alanine + 2 L-glutamine + 202 ADP + 7 L-aspartate + 10 L-glycine + 6 L-arginine + 8 L-asparagine + 12 L-serine + 3 L-cysteine + 6 L-histidine + 12 L-isoleucine + 8 L-proline + 8 L-threonine + 4 L-tyrosine + 12 L-leucine + 16 L-lysine + 4 L-phenylalanine + 11 L-valine  (cytoplasm)

10238. r_YOR241W_subunit_degradation
   712 H2O + 712 ATP + YOR241W_subunit -> 712 H+ + 712 phosphate + 37 L-glutamate + 14 L-methionine + 28 L-alanine + 15 L-glutamine + 712 ADP + 26 L-aspartate + 32 L-glycine + 24 L-arginine + 31 L-asparagine + 43 L-serine + 5 L-cysteine + 13 L-histidine + 42 L-isoleucine + 18 L-proline + 39 L-threonine + 9 L-tryptophan + 14 L-tyrosine + 51 L-leucine + 47 L-lysine + 28 L-phenylalanine + 33 L-valine  (cytoplasm)

10239. r_YOR285W_subunit_degradation
   180 H2O + 180 ATP + YOR285W_subunit -> 180 H+ + 180 phosphate + 8 L-glutamate + 5 L-methionine + 9 L-alanine + 4 L-glutamine + 180 ADP + 9 L-aspartate + 10 L-glycine + 4 L-arginine + 8 L-asparagine + 17 L-serine + L-cysteine + 5 L-histidine + 8 L-isoleucine + 9 L-proline + 2 L-threonine + 3 L-tryptophan + 6 L-tyrosine + 7 L-leucine + 10 L-lysine + 4 L-phenylalanine + 11 L-valine  (cytoplasm)

10240. r_YOR286W_subunit_degradation
   193 H2O + 193 ATP + YOR286W_subunit -> 193 H+ + 193 phosphate + 10 L-glutamate + 3 L-methionine + 11 L-alanine + 2 L-glutamine + 193 ADP + 6 L-aspartate + 9 L-glycine + 7 L-arginine + 5 L-asparagine + 7 L-serine + L-cysteine + 4 L-histidine + 7 L-isoleucine + 12 L-proline + 12 L-threonine + L-tryptophan + 5 L-tyrosine + 12 L-leucine + 18 L-lysine + 7 L-phenylalanine + 11 L-valine  (cytoplasm)

10241. r_YOR316C_subunit_degradation
   570 H2O + 570 ATP + YOR316C_subunit -> 570 H+ + 570 phosphate + 18 L-glutamate + 10 L-methionine + 30 L-alanine + 10 L-glutamine + 570 ADP + 26 L-aspartate + 30 L-glycine + 11 L-arginine + 22 L-asparagine + 41 L-serine + 5 L-cysteine + 25 L-histidine + 43 L-isoleucine + 17 L-proline + 32 L-threonine + 5 L-tryptophan + 11 L-tyrosine + 48 L-leucine + 17 L-lysine + 17 L-phenylalanine + 22 L-valine  (cytoplasm)

10242. r_YOR323C_subunit_degradation
   592 H2O + 592 ATP + YOR323C_subunit -> 592 H+ + 592 phosphate + 29 L-glutamate + 7 L-methionine + 44 L-alanine + 15 L-glutamine + 592 ADP + 37 L-aspartate + 34 L-glycine + 15 L-arginine + 20 L-asparagine + 29 L-serine + 3 L-cysteine + 9 L-histidine + 33 L-isoleucine + 9 L-proline + 28 L-threonine + 3 L-tryptophan + 11 L-tyrosine + 44 L-leucine + 39 L-lysine + 15 L-phenylalanine + 33 L-valine  (cytoplasm)

10243. r_YOR334W_subunit_degradation
   611 H2O + 611 ATP + YOR334W_subunit -> 611 H+ + 611 phosphate + 23 L-glutamate + 14 L-methionine + 20 L-alanine + 12 L-glutamine + 611 ADP + 24 L-aspartate + 8 L-glycine + 21 L-arginine + 39 L-asparagine + 50 L-serine + 6 L-cysteine + 5 L-histidine + 38 L-isoleucine + 14 L-proline + 30 L-threonine + 6 L-tryptophan + 16 L-tyrosine + 58 L-leucine + 44 L-lysine + 22 L-phenylalanine + 21 L-valine  (cytoplasm)

10244. r_YOR374W_subunit_degradation
   674 H2O + 674 ATP + YOR374W_subunit -> 674 H+ + 674 phosphate + 33 L-glutamate + 9 L-methionine + 43 L-alanine + 16 L-glutamine + 674 ADP + 26 L-aspartate + 45 L-glycine + 18 L-arginine + 27 L-asparagine + 37 L-serine + 5 L-cysteine + 8 L-histidine + 43 L-isoleucine + 21 L-proline + 30 L-threonine + 5 L-tryptophan + 18 L-tyrosine + 36 L-leucine + 38 L-lysine + 23 L-phenylalanine + 39 L-valine  (cytoplasm)

10245. r_YOR375C_subunit_degradation
   590 H2O + 590 ATP + YOR375C_subunit -> 590 H+ + 590 phosphate + 36 L-glutamate + 9 L-methionine + 35 L-alanine + 21 L-glutamine + 590 ADP + 17 L-aspartate + 48 L-glycine + 19 L-arginine + 20 L-asparagine + 38 L-serine + 6 L-cysteine + 4 L-histidine + 29 L-isoleucine + 15 L-proline + 22 L-threonine + 6 L-tryptophan + 19 L-tyrosine + 28 L-leucine + 28 L-lysine + 18 L-phenylalanine + 37 L-valine  (cytoplasm)

10246. r_YOR381W_SP_degradation
   26 H2O + 26 ATP + YOR381W_sp -> 26 H+ + 26 phosphate + L-methionine + 2 L-alanine + 26 ADP + 2 L-glycine + 3 L-serine + 3 L-cysteine + L-isoleucine + L-tryptophan + L-tyrosine + 5 L-leucine + L-valine  (cytoplasm)

10247. r_YOR384W_SP_degradation
   24 H2O + 24 ATP + YOR384W_sp -> 24 H+ + 24 phosphate + L-methionine + 3 L-alanine + 24 ADP + L-glycine + L-arginine + L-serine + L-proline + L-tyrosine + 7 L-leucine + L-phenylalanine + 2 L-valine  (cytoplasm)

10248. r_YPL015C_subunit_degradation
   464 H2O + 464 ATP + YPL015C_subunit -> 464 H+ + 464 phosphate + 27 L-glutamate + 6 L-methionine + 22 L-alanine + 15 L-glutamine + 464 ADP + 26 L-aspartate + 21 L-glycine + 11 L-arginine + 12 L-asparagine + 29 L-serine + 7 L-cysteine + 12 L-histidine + 16 L-isoleucine + 20 L-proline + 14 L-threonine + 3 L-tryptophan + 9 L-tyrosine + 34 L-leucine + 30 L-lysine + 19 L-phenylalanine + 25 L-valine  (cytoplasm)

10249. r_YPL040C_subunit_degradation
   1302 H2O + 1302 ATP + YPL040C_subunit -> 1302 H+ + 1302 phosphate + 67 L-glutamate + 16 L-methionine + 42 L-alanine + 49 L-glutamine + 1302 ADP + 52 L-aspartate + 47 L-glycine + 46 L-arginine + 51 L-asparagine + 79 L-serine + 14 L-cysteine + 34 L-histidine + 72 L-isoleucine + 41 L-proline + 52 L-threonine + 18 L-tryptophan + 42 L-tyrosine + 119 L-leucine + 79 L-lysine + 38 L-phenylalanine + 45 L-valine  (cytoplasm)

10250. r_YPL053C_SP_degradation
   27 H2O + 27 ATP + YPL053C_sp -> 27 H+ + 27 phosphate + L-methionine + L-alanine + 27 ADP + L-arginine + 2 L-serine + L-histidine + 2 L-isoleucine + 5 L-leucine + 2 L-lysine + 3 L-phenylalanine + 3 L-valine  (cytoplasm)

10251. r_YPL057C_SP_degradation
   27 H2O + 27 ATP + YPL057C_sp -> 27 H+ + 27 phosphate + L-glutamate + L-methionine + 27 ADP + L-arginine + L-asparagine + L-serine + L-cysteine + 4 L-isoleucine + 2 L-tyrosine + 6 L-leucine + 2 L-lysine + L-phenylalanine  (cytoplasm)

10252. r_YPL059W_subunit_degradation
   195 H2O + 195 ATP + YPL059W_subunit -> 195 H+ + 195 phosphate + 18 L-glutamate + 5 L-methionine + 12 L-alanine + 4 L-glutamine + 195 ADP + 6 L-aspartate + 9 L-glycine + 9 L-arginine + 5 L-asparagine + 8 L-serine + 2 L-cysteine + 10 L-isoleucine + 11 L-proline + 7 L-threonine + L-tryptophan + 4 L-tyrosine + 15 L-leucine + 9 L-lysine + 9 L-phenylalanine + 7 L-valine  (cytoplasm)

10253. r_YPL076W_SP_degradation
   27 H2O + 27 ATP + YPL076W_sp -> 27 H+ + 27 phosphate + L-glutamate + L-methionine + L-glutamine + 27 ADP + L-aspartate + 2 L-arginine + L-asparagine + L-serine + 2 L-proline + 2 L-threonine + 2 L-tryptophan + 2 L-tyrosine + 3 L-leucine + 2 L-lysine  (cytoplasm)

10254. r_YPL078C_subunit_degradation
   317 H2O + 317 ATP + YPL078C_subunit -> 317 H+ + 317 phosphate + 18 L-glutamate + 7 L-methionine + 23 L-alanine + 13 L-glutamine + 317 ADP + 9 L-aspartate + 10 L-glycine + 11 L-arginine + 10 L-asparagine + 26 L-serine + L-cysteine + 2 L-histidine + 13 L-isoleucine + 6 L-proline + 11 L-threonine + L-tryptophan + 6 L-tyrosine + 27 L-leucine + 21 L-lysine + 7 L-phenylalanine + 23 L-valine  (cytoplasm)

10255. r_YPL092W_SP_degradation
   27 H2O + 27 ATP + YPL092W_sp -> 27 H+ + 27 phosphate + 4 L-methionine + 2 L-alanine + L-glutamine + 27 ADP + L-aspartate + L-arginine + L-asparagine + L-proline + L-threonine + L-tryptophan + 2 L-leucine + 3 L-phenylalanine + 3 L-valine  (cytoplasm)

10256. r_YPL096C_A_SP_degradation
   27 H2O + 27 ATP + YPL096C_A_sp -> 27 H+ + 27 phosphate + L-methionine + L-glutamine + 27 ADP + L-aspartate + 2 L-glycine + 2 L-arginine + 2 L-serine + L-isoleucine + L-proline + L-threonine + L-tyrosine + 4 L-leucine + 2 L-phenylalanine + 2 L-valine  (cytoplasm)